# Cyanoamino acid metabolism - Salmonella enterica subsp. enterica serovar Newport USMARC-S3124.1
KEGG pathway senn00460
Organism: Salmonella enterica subsp. enterica serovar Newport USMARC-S3124.1 (Prokaryotes > Bacteria > Enterobacteria > Salmonella)
Genes are placed on KEGG's reference pathway by orthology. The organism may not use every step.
Class: Metabolism > Metabolism of other amino acids

Reactions
* L-Aspartate => L-Asparagine. ATP + L-Aspartate + Ammonia <=> AMP + Diphosphate + L-Asparagine (R00483, EC 6.3.1.1). Catalysed by aspartate--ammonia ligase: SN31241_48350.
* L-Asparagine => L-Aspartate. L-Asparagine + H2O <=> L-Aspartate + Ammonia (R00485, EC 3.5.1.1). Catalysed by L-asparaginase: SN31241_23670, SN31241_2900, SN31241_42290; L-asparaginase / beta-aspartyl-peptidase: SN31241_18980.
* 3-Cyano-L-alanine => gamma-Glutamyl-beta-cyanoalanine. 3-Cyano-L-alanine + L-Glutamate <=> gamma-Glutamyl-beta-cyanoalanine + H2O (R03970, EC 2.3.2.2). Catalysed by gamma-glutamyltranspeptidase / glutathione hydrolase: SN31241_3410.
* 3-Aminopropiononitrile => gamma-Glutamyl-beta-aminopropiononitrile. 3-Aminopropiononitrile + L-Glutamate <=> gamma-Glutamyl-beta-aminopropiononitrile + H2O (R03971, EC 2.3.2.2). Catalysed by gamma-glutamyltranspeptidase / glutathione hydrolase: SN31241_3410.
* Dhurrin => (S)-4-Hydroxymandelonitrile. Dhurrin + H2O <=> (S)-4-Hydroxymandelonitrile + beta-D-Glucose (R10035, EC 3.2.1.21). Catalysed by beta-glucosidase: SN31241_32770.
* Glycine <=> L-Serine. 5,10-Methylenetetrahydrofolate + Glycine + H2O <=> Tetrahydrofolate + L-Serine (R00945, EC 2.1.2.1). Catalysed by glycine hydroxymethyltransferase: SN31241_36640.
* Prunasin => Mandelonitrile. Prunasin + H2O <=> Mandelonitrile + D-Glucose (R02558, EC 3.2.1.21). Catalysed by beta-glucosidase: SN31241_32770.
* Amygdalin => Prunasin. Prunasin + D-Glucose <=> Amygdalin + H2O (R02985, EC 3.2.1.21). Catalysed by beta-glucosidase: SN31241_32770.
* Lotaustralin => (2R)-2-Hydroxy-2-methylbutanenitrile. Lotaustralin + H2O <=> (2R)-2-Hydroxy-2-methylbutanenitrile + beta-D-Glucose (R10039, EC 3.2.1.21). Catalysed by beta-glucosidase: SN31241_32770.
* Linamarin => Acetone cyanohydrin. Linamarin + H2O <=> Acetone cyanohydrin + beta-D-Glucose (R10040, EC 3.2.1.21). Catalysed by beta-glucosidase: SN31241_32770.
